HS (PaulineGHG/aucomana): superpathway of (Kdo)2-lipid A biosynthesis
Organism: an organism or community that the file does not name
4 reactions and 3 genes.

1. lipid A biosynthesis lauroyl acyltransferase (LAUROYLACYLTRAN-RXN)
   a dodecanoyl-[acp] + α-Kdo-(2->4)-α-Kdo-(2->6)-lipid IVA (E. coli) -> α-Kdo-(2->4)-α-Kdo-(2->6)-(lauroyl)-lipid IVA (E. coli) + a soluble [acyl-carrier protein]  (cytosol)
   Genes: CP000802_1_1171

2. lipid A biosynthesis (KDO)2-(lauroyl)-lipid IVA acyltransferase (MYRISTOYLACYLTRAN-RXN)
   α-Kdo-(2->4)-α-Kdo-(2->6)-(lauroyl)-lipid IVA (E. coli) + a myristoyl-[acp] -> a soluble [acyl-carrier protein] + α-D-Kdo-(2→4)-α-D-Kdo-(2→6)-lipid A (E. coli)  (cytosol)
   Genes: CP000802_1_1942

3. palmitoleoyl ACP-dependent acyltransferase (PALMITOTRANS-RXN)
   a palmitoleoyl-[acp] + α-Kdo-(2->4)-α-Kdo-(2->6)-lipid IVA (E. coli) -> Kdo2-(palmitoleoyl)-lipid IVA + a soluble [acyl-carrier protein]  (cytosol)
   Genes: CP000802_1_2503

4. lipid A biosynthesis (KDO)2-(lauroyl)-lipid IVA acyltransferase (MYRPALMTRAN-RXN)
   Kdo2-(palmitoleoyl)-lipid IVA + a myristoyl-[acp] -> a soluble [acyl-carrier protein] + (Kdo)2-lipid A, cold adapted  (cytosol)
   Genes: CP000802_1_1942

Genes: CP000802_1_1171, CP000802_1_1942, CP000802_1_2503